Drug metabolism - cytochrome P450 in Neisseria subflava
Subsystem of 28449.59 (emmamglass/Bacterial_Pathogens_GENRE_Database), a genome-scale metabolic model of Neisseria subflava. It holds 4 reactions and 8 genes.
The model file names no subsystems; reactions are grouped by the subsystem or pathway that their identifiers have in BiGG, VMH, KEGG or MetaCyc, so a group may be only a fragment of its pathway.
Gene identifiers with a prefix, such as nfv:FAH67_08285, appear to be sequence matches in KEGG and can belong to other species.

- Aldophosphamide + GSH <-> 4-Glutathionyl cyclophosphamide + H2O in the cytosol. 4-Glutathionyl Cyclophosphamide Hydrolase (EC 2.5.1.18), encoded by nfv:FAH67_08285 or mrm:A7982_02346 or hpit:NCTC13334_00132 or calo:Cal7507_4477 or nur:ATY38_01135.
- 2-Phenyl-1,3-propanediol monocarbamate + NAD <-> 3-Carbamoyl-2-phenylpropionaldehyde + NADH + H+ in the cytosol. 2-phenyl-1,3-propanediol monocarbamate:NAD+ oxidoreductase (EC 1.1.1.1), encoded by nfv:FAH67_06175 or nmt:NMV_1092 or std:SPPN_10495.
- 4-Hydroxy-5-phenyltetrahydro-1,3-oxazin-2-one + NAD -> 5-Phenyl-1,3-oxazinane-2,4-dione + NADH + H+ in the cytosol. 4-hydroxy-5-phenyltetrahydro-1,3-oxazin-2-one:NAD+ oxidoreductase (EC 1.1.1.1), encoded by nfv:FAH67_06175 or nmt:NMV_1092 or std:SPPN_10495.
- NADH + H+ + Aldophosphamide <-> Alcophosphamide + NAD in the cytosol. alcophosphamide:NAD+ oxidoreductase (EC 1.1.1.1), encoded by nfv:FAH67_06175 or nmt:NMV_1092 or std:SPPN_10495.